SGB_010 (petemeng/metagenomics-best-practices): THRBIOSYN-GS
Organism: an organism or community that the file does not name
7 reactions and 5 genes.

1. ATP:L-aspartate 4-phosphotransferase (rxn00337_c0), EC 2.7.2.4
   ATP + L-Aspartate <-> ADP + 4-Phospho-L-aspartate  (cytosol)
   Genes: SGB_010__k141_48586_1
   KEGG R00480; MetaNetX MNXR96085

2. L-Aspartate-4-semialdehyde:NADP+ oxidoreductase (phosphorylating) (rxn01643_c0), EC 1.2.1.11
   Phosphate + NADP + L-Aspartate4-semialdehyde <-> H+ + NADPH + 4-Phospho-L-aspartate  (cytosol)
   Genes: SGB_010__k141_21780_50
   KEGG R02291; MetaNetX MNXR96039

3. L-Homoserine:NAD+ oxidoreductase (rxn01301_c0), EC 1.1.1.3
   H+ + NADH + L-Aspartate4-semialdehyde -> NAD + L-Homoserine  (cytosol)
   Genes: SGB_010__k141_13240_1
   KEGG R01773; MetaNetX MNXR100735

4. ATP:L-homoserine O-phosphotransferase (rxn01300_c0), EC 2.7.1.39
   ATP + L-Homoserine -> H+ + ADP + O-Phospho-L-homoserine  (cytosol)
   Genes: SGB_010__k141_13350_5
   KEGG R01771; MetaNetX MNXR100737

5. O-phospho-L-homoserine phosphate-lyase (adding water;L-threonine-forming) (rxn01069_c0), EC 4.2.3.1
   H2O + O-Phospho-L-homoserine <-> Phosphate + L-Threonine  (cytosol)
   Genes: SGB_010__k141_17041_1
   KEGG R01466; MetaNetX MNXR104846

6. L-Homoserine:NADP+ oxidoreductase (rxn01302_c0), EC 1.1.1.3
   H+ + NADPH + L-Aspartate4-semialdehyde -> NADP + L-Homoserine  (cytosol)
   Genes: SGB_010__k141_13240_1
   KEGG R01775; MetaNetX MNXR100734

7. O-Phospho-4-hydroxy-L-threonine phospho-lyase (adding water) (rxn03446_c0), EC 4.2.3.1
   H2O + 4-(Phosphonooxy)-threonine <-> Phosphate + 4-Hydroxy-L-threonine  (cytosol)
   Genes: SGB_010__k141_17041_1
   KEGG R05086; MetaNetX MNXR95024